Path2Models BMID000000141158: Fatty acid degradation
Organism: Lactobacillus gasseri (strain ATCC 33323 / DSM 20243)
4 reactions and 4 genes.
The model assigns no subsystems; reactions are grouped by the KEGG pathway of their KEGG reaction, so a group may be only a fragment of its pathway. Arrows are two-way because the pipeline did not curate directions.

reaction | equation | compartment | EC | gene rule | PMID
MNXR343_i: butanoyl-CoA:acetyl-CoA C-butanoyltransferase | CoA + 3-oxohexanoyl-CoA <=> acetyl-CoA(4-) + butanoyl-CoA | intracellular | 2.3.1.155, 2.3.1.16, 2.3.1.9 | LGAS_RS06750 [LGAS_1374] | -
MNXR341_i: Acetyl-CoA:acetyl-CoA C-acetyltransferase | CoA + acetoacetyl-CoA(4-) <=> 2 acetyl-CoA(4-) | intracellular | 2.3.1.16, 2.3.1.9 | LGAS_RS06750 [LGAS_1374] | -
MNXR5765_i: primary_alcohol:NAD+ oxidoreductase | H(+) + NADH(2-) + aldehyde <=> NAD(+) + a primary alcohol | intracellular | 1.1.1.1, 1.1.1.71 | adhE [LGAS_1561] or MetaCyc_GHTY_1561_MONOMER | -
MNXR5569_i: Aldehyde:NAD+ oxidoreductase | H2O + aldehyde + NAD(+) <=> 2 H(+) + NADH(2-) + fatty acid anion | intracellular | 1.2.1.3, 1.2.1.5 | MetaCyc_GHTY_1626_MONOMER | -

Genes: LGAS_RS06750, adhE, MetaCyc_GHTY_1561_MONOMER, MetaCyc_GHTY_1626_MONOMER